One subsystem of Lactobacillus plantarum strain Nizo1837 (Tjmoutinho/Lactobacillus), a genome-scale metabolic model of Lactiplantibacillus plantarum: 12 reactions and 18 genes.
The model file names no subsystems; reactions are grouped by the subsystem or pathway that their identifiers have in BiGG, VMH, KEGG or MetaCyc, so a group may be only a fragment of its pathway.

1. Xylitol:NAD+ 2-oxidoreductase (D-xylulose-forming), EC 1.1.1.9
   NAD + Xylitol <=> NADH + H+ + D-Lyxulose  (cytosol)
   Genes: 1590_._264_._peg_._1457

2. D-xylose aldose-ketose-isomerase, EC 5.3.1.5
   Xylose <=> D-Lyxulose  (cytosol)
   Genes: 1590_._264_._peg_._2015

3. ATP:D-ribulose 5-phosphotransferase, EC 2.7.1.16, 2.7.1.47
   ATP + D-Ribulose <=> ADP + H+ + D-Ribulose5-phosphate  (cytosol)
   Genes: 1590_._264_._peg_._3015 or 1590_._264_._peg_._597

4. UTP:alpha-D-glucose-1-phosphate uridylyltransferase, EC 2.7.7.9
   UTP + Glucose-1-phosphate <=> PPi + UDP-glucose  (cytosol)
   Genes: 1590_._264_._peg_._2459

5. rxn05122, EC 3.2.1.67
   H2O + Digalacturonate <=> 2 D-Galacturonate  (cytosol)
   Genes: 1590_._264_._peg_._758

6. ATP:L-xylulose 1-phosphotransferase, EC 2.7.1.5
   ATP + L-Lyxulose <=> ADP + H+ + L-Xylulose 1-phosphate  (cytosol)
   Genes: 1590_._264_._peg_._2981

7. L-xylulose 1-phosphate glycolaldehyde-lyase (glycerone-phosphate-forming), EC 4.1.2.19
   L-Xylulose 1-phosphate <=> Glycerone-phosphate + Glycolaldehyde  (cytosol)
   Genes: 1590_._264_._peg_._1295 or 1590_._264_._peg_._3021

8. L-Arabitol:NADP+ 1-oxidoreductase, EC 1.1.1.21
   NADP + L-Lyxitol <=> NADPH + H+ + L-Arabinose  (cytosol)
   Genes: 1590_._264_._peg_._2123 or 1590_._264_._peg_._3143 or 1590_._264_._peg_._574

9. L-Arabinose aldose-ketose-isomerase, EC 5.3.1.4
   L-Arabinose <=> L-Ribulose  (cytosol)
   Genes: 1590_._264_._peg_._3017 or 1590_._264_._peg_._1987

10. ATP:L-ribulose 5-phosphotransferase, EC 2.7.1.16
   ATP + L-Ribulose <=> ADP + H+ + L-ribulose-5-phosphate  (cytosol)
   Genes: 1590_._264_._peg_._3015

11. L-ribulose-5-phosphate 4-epimerase, EC 5.1.3.4
   L-ribulose-5-phosphate <=> D-Xylulose5-phosphate  (cytosol)
   Genes: 1590_._264_._peg_._3016

12. L-ribulose-5-phosphate 3-epimerase, EC 5.-.-.-, 5.1.3.1, 5.1.3.22
   L-ribulose-5-phosphate <=> L-Xylulose 5-phosphate  (cytosol)
   Genes: 1590_._264_._peg_._2526 or 1590_._264_._peg_._2694 or 1590_._264_._peg_._3065

Genes: 1590_._264_._peg_._1457, 1590_._264_._peg_._3016, 1590_._264_._peg_._3015, 1590_._264_._peg_._597, 1590_._264_._peg_._3017, 1590_._264_._peg_._1987, 1590_._264_._peg_._2015, 1590_._264_._peg_._2459, 1590_._264_._peg_._758, 1590_._264_._peg_._2981, 1590_._264_._peg_._2526, 1590_._264_._peg_._2694, 1590_._264_._peg_._3065, 1590_._264_._peg_._2123, 1590_._264_._peg_._3143, 1590_._264_._peg_._574, 1590_._264_._peg_._1295, 1590_._264_._peg_._3021

Subsystem: Pentose and glucuronate interconversions